AGORA2 Staphylococcus aureus subsp aureus 21172: Folate metabolism
Organism: Staphylococcus aureus subsp aureus 21172
24 reactions and 18 genes.

- chorismate + L-glutamine -> 4-amino-4-deoxychorismate + L-glutamate in the cytosol. 4-amino-4-deoxychorismate synthase (EC 2.6.1.85), encoded by 904723.3.1874_21.peg or 904723.3.1875_22.peg. MetaNetX MNXR30623.
- 4-amino-4-deoxychorismate -> 4-Aminobenzoate + H+ + Pyruvate in the cytosol. 4-aminobenzoate synthase (EC 4.1.3.38), encoded by 904723.3.1876.peg. MetaNetX MNXR467.
- 2-Amino-4-hydroxy-6-hydroxymethyl-7,8-dihydropteridine + 4-Aminobenzoate -> Dihydropteroate + H2O in the cytosol. dihydropteroate synthase (EC 2.5.1.15), encoded by SA21172_RS12415. MetaNetX MNXR1587.
- ATP + Dihydropteroate + L-glutamate -> ADP + 7,8-Dihydrofolate + H+ + phosphate in the cytosol. dihydrofolate synthase (EC 6.3.2.12), encoded by 904723.3.800_11_19.peg. MetaNetX MNXR32670.
- 7,8-Dihydrofolate + NADP+ <-> Folate + NADPH in the cytosol. dihydrofolate reductase (EC 1.5.1.3), encoded by SA21172_RS06680. MetaNetX MNXR2269.
- 7,8-Dihydrofolate + H+ + NADPH <-> NADP+ + 5,6,7,8-Tetrahydrofolate in the cytosol. Dihydrofolate Reductase (EC 1.5.1.3), encoded by 904723.3.562_12.peg. Rhea 15012; KEGG R00939; MetaNetX MNXR97401.
- ATP + L-glutamate + 5,6,7,8-Tetrahydrofolate -> ADP + H+ + phosphate + Tetrahydrofolyl-[Glu](2) in the cytosol. TetrahydrofolateL-glutamate gamma-ligase (ADP-forming) (EC 6.3.2.17), encoded by 904723.3.800_11_19.peg. MetaNetX MNXR82872.
- ATP + Formate + 5,6,7,8-Tetrahydrofolate -> 10-Formyltetrahydrofolate + ADP + phosphate in the cytosol. Formate-Tetrahydrofolate Ligase (EC 6.3.2.17), encoded by SA21172_RS08170. MetaNetX MNXR2319.
- 10-Formyltetrahydrofolate + ATP + 4 L-glutamate -> 10-formyltetrahydrofolate-[Glu](5) + ADP + 3 H2O + H+ + phosphate in the cytosol. Folylpolyglutamate Synthetase (10Fthf) (EC 6.3.2.17), encoded by SA21172_RS07830 and SA21172_RS07830. MetaNetX MNXR81305.
- H2O + 5,10-Methenyltetrahydrofolate <-> 10-Formyltetrahydrofolate + H+ in the cytosol. Methenyltetrahydrofolate Cyclohydrolase (EC 3.5.4.9), encoded by SA21172_RS08170 or (SA21172_RS04035 and SA21172_RS04035). Rhea 23703; KEGG R01655; MetaNetX MNXR101748.
- 2-Amino-4-hydroxy-6-hydroxymethyl-7,8-dihydropteridine diphosphate + 4-Aminobenzoate -> Dihydropteroate + Diphosphate in the cytosol. dihydropteroate synthase (EC 2.5.1.15), encoded by 904723.3.1709.peg. MetaNetX MNXR69004.
- 7,8-dihydroneopterin 3-triphosphate(4-) + 3 H2O -> Dihydroneopterin + 2 H+ + 3 phosphate in the cytosol. alkaline phosphatase (Dihydroneopterin) (EC 3.1.3.1), encoded by SA21172_RS16405. MetaNetX MNXR603.
- Dihydroneopterin -> 2-Amino-4-hydroxy-6-hydroxymethyl-7,8-dihydropteridine + glycolaldehyde in the cytosol. dihydroneopterin aldolase (EC 4.1.2.25), encoded by 904723.3.1710_7.peg. MetaNetX MNXR1567.
- 2-Amino-4-hydroxy-6-hydroxymethyl-7,8-dihydropteridine + ATP -> 2-Amino-4-hydroxy-6-hydroxymethyl-7,8-dihydropteridine diphosphate + AMP + H+ in the cytosol. 2-amino-4-hydroxy-6-hydroxymethyldihydropteridine diphosphokinase (EC 2.7.6.3), encoded by 904723.3.1711.peg. MetaNetX MNXR55638.
- meso-2,6-Diaminoheptanedioate + H2O + NADP+ <-> H+ + L-2-Amino-6-oxopimelate + NADPH + Ammonium in the cytosol. Meso-diaminopimelate D-dehydrogenase (EC 1.4.1.16), encoded by 904723.3.537.peg. MetaNetX MNXR93769.
- 7,8-dihydroneopterin 3-triphosphate(4-) + H2O -> Dihydroneopterin monophosphate + H+ + Diphosphate in the cytosol. Dihydroneopterin triphosphate pyrophosphatase (EC 3.6.1.-), no gene assigned. MetaNetX MNXR1717.
- Dihydroneopterin monophosphate + H2O -> Dihydroneopterin + phosphate in the cytosol. Dihydroneopterin monophosphate dephosphorylase (EC 3.6.1.-), no gene assigned. MetaNetX MNXR1716.
- 5-formyltetrahydrofolate(2-) + ATP -> ADP + 5,10-Methenyltetrahydrofolate + phosphate in the cytosol. 5-Formethyltetrahydrofolate Cyclo-Ligase (EC 6.3.3.2), encoded by SA21172_RS07285. Rhea 10491; KEGG R02301; MetaNetX MNXR99668.
- 5,10-Methylenetetrahydrofolate + NADP+ <-> 5,10-Methenyltetrahydrofolate + NADPH in the cytosol. Methylenetetrahydrofolate Dehydrogenase (NADP) (EC 1.5.1.5), encoded by SA21172_RS04035 and SA21172_RS04035. Rhea 22815; KEGG R01220; MetaNetX MNXR101749.
- 5-Methyltetrahydrofolate + NADP+ <-> 2 H+ + 5,10-Methylenetetrahydrofolate + NADPH in the cytosol. methylenetetrahydrofolate reductase NADPH2 (EC 1.5.1.20), encoded by SA21172_RS10040. MetaNetX MNXR3645.
- GTP + H2O -> Formamidopyrimidine nucleoside triphosphate in the cytosol. GTP 7, 8-8, 9-Dihydrolase (EC 3.5.4.16), encoded by SA21172_RS14160. MetaNetX MNXR2834.
- Formamidopyrimidine nucleoside triphosphate + H2O -> 2,5-Diaminopyrimidine nucleoside triphosphate + Formate + H+ in the cytosol. Formamidopyrimidine Nucleoside Triphosphate 7, 8-8, 9-Dihydrolase (EC 3.5.4.16), encoded by SA21172_RS14160. MetaNetX MNXR85297.
- 2,5-Diaminopyrimidine nucleoside triphosphate -> 2,5-Diamino-6-(5-triphosphoryl-3,4-trihydroxy-2-oxopentyl)- amino-4-oxopyrimidine in the cytosol. GTP 7, 8-8, 9-Dihydrolase (EC 3.5.4.16), encoded by SA21172_RS14160. MetaNetX MNXR74388.
- 7,8-dihydroneopterin 3-triphosphate(4-) + H2O -> 2,5-Diamino-6-(5-triphosphoryl-3,4-trihydroxy-2-oxopentyl)- amino-4-oxopyrimidine in the cytosol. 2-Amino-4-Hydroxy-6- (Erythro-1, 2, 3-Trihydroxypropyl) Dihydropteridine Triphosphate 7, 8-8, 9-Dihydrolase (EC 3.5.4.16), encoded by SA21172_RS14160. MetaNetX MNXR74304.

Genes: 904723.3.1876.peg, 904723.3.1874_21.peg, 904723.3.1875_22.peg, SA21172_RS16405, 904723.3.537.peg, SA21172_RS06680, 904723.3.562_12.peg, 904723.3.800_11_19.peg, 904723.3.1710_7.peg, SA21172_RS12415, 904723.3.1709.peg, SA21172_RS07830, SA21172_RS07285, SA21172_RS08170, 904723.3.1711.peg, SA21172_RS10040, SA21172_RS04035, SA21172_RS14160